succinateanerobicNO3 (SBRG/MetPath): Arginine and Proline Metabolism
Organism: Escherichia coli str. K-12 substr. MG1655
40 reactions and 41 genes.

1. Acetylornithine deacetylase (ACODA), EC 3.5.1.14, 3.5.1.16
   N2-Acetyl-L-ornithine + H2O => Acetate + Ornithine  (cytosol)
   Genes: argE

2. Ornithine carbamoyltransferase (OCBT), EC 2.1.3.3
   Carbamoyl phosphate + Ornithine <=> L-Citrulline + H+ + Phosphate  (cytosol)
   Genes: argI or argF

3. Argininosuccinate synthase (ARGSS), EC 6.3.4.5
   L-Aspartate + ATP + L-Citrulline => AMP + N(omega)-(L-Arginino)succinate + H+ + Diphosphate  (cytosol)
   Genes: argG

4. Argininosuccinate lyase (ARGSL), EC 4.3.2.1
   N(omega)-(L-Arginino)succinate <=> L-Arginine + Fumarate  (cytosol)
   Genes: argH

5. Arginine decarboxylase (ARGDC), EC 4.1.1.19
   L-Arginine + H+ => Agmatine + CO2  (cytosol)
   Genes: adiA

6. Agmatinase (AGMT), EC 3.5.3.11
   Agmatine + H2O => Putrescine + Urea  (cytosol)
   Genes: speB

7. Putrescine Transaminase (PTRCTA), EC 2.6.1.29, 2.6.1.82
   2-Oxoglutarate + Putrescine => 4-Aminobutanal + L-Glutamate  (cytosol)
   Genes: patA

8. Aminobutyraldehyde dehydrogenase (ABUTD), EC 1.2.1.-, 1.2.1.19, 1.2.1.3
   4-Aminobutanal + H2O + NAD+ => 4-Aminobutanoate + 2 H+ + NADH  (cytosol)
   Genes: patD

9. 4-aminobutyrate transaminase (ABTA), EC 2.6.1.19
   4-Aminobutanoate + 2-Oxoglutarate => L-Glutamate + Succinic semialdehyde  (cytosol)
   Genes: gabT or puuE

10. N-acetylglutamate synthase (ACGS), EC 2.3.1.1
   Acetyl-CoA + L-Glutamate => N-Acetyl-L-glutamate + CoA + H+  (cytosol)
   Genes: argA

11. Acetylglutamate kinase (ACGK), EC 2.7.2.8
   N-Acetyl-L-glutamate + ATP => N-Acetyl-L-glutamyl 5-phosphate + ADP  (cytosol)
   Genes: argB

12. N-acetyl-g-glutamyl-phosphate reductase (AGPR), EC 1.2.1.38
   N-Acetyl-L-glutamate 5-semialdehyde + NADP+ + Phosphate <=> N-Acetyl-L-glutamyl 5-phosphate + H+ + NADPH  (cytosol)
   Genes: argC

13. Acetylornithine transaminase (ACOTA), EC 2.6.1.11
   N2-Acetyl-L-ornithine + 2-Oxoglutarate <=> N-Acetyl-L-glutamate 5-semialdehyde + L-Glutamate  (cytosol)
   Genes: astC or argD

14. N-acetylornithine deacetylase (NACODA)
   N-Acetyl-L-glutamate 5-semialdehyde + H2O => Acetate + L-Glutamate 5-semialdehyde  (cytosol)
   Genes: argE

15. L-glutamate 5-semialdehyde dehydratase (spontaneous) (G5SADs)
   L-Glutamate 5-semialdehyde => 1-Pyrroline-5-carboxylate + H+ + H2O  (cytosol)
   Genes: none (spontaneous)

16. 1-pyrroline-5-carboxylate dehydrogenase (P5CD), EC 1.2.1.88, 1.5.1.12
   1-Pyrroline-5-carboxylate + 2 H2O + NAD+ => L-Glutamate + H+ + NADH  (cytosol)
   Genes: putA

17. Glutamate 5-kinase (GLU5K), EC 2.7.2.11
   ATP + L-Glutamate => ADP + L-Glutamate 5-phosphate  (cytosol)
   Genes: proB

18. Glutamate-5-semialdehyde dehydrogenase (G5SD), EC 1.2.1.41
   L-Glutamate 5-phosphate + H+ + NADPH => L-Glutamate 5-semialdehyde + NADP+ + Phosphate  (cytosol)
   Genes: proA

19. Pyrroline-5-carboxylate reductase (P5CR), EC 1.5.1.2
   1-Pyrroline-5-carboxylate + 2 H+ + NADPH => NADP+ + L-Proline  (cytosol)
   Genes: proC

20. Proline dehydrogenase (PROD2), EC 1.5.-.-, 1.5.99.8
   FAD + L-Proline => 1-Pyrroline-5-carboxylate + FADH2 + H+  (cytosol)
   Genes: putA

21. Gamma-hydroxybutyrate dehydrogenase (NADH) (GHBDHx), EC 1.1.1.61
   H+ + NADH + Succinic semialdehyde <=> Gamma-hydroxybutyrate + NAD+  (cytosol)
   Genes: yihU

22. Succinate-semialdehyde dehydrogenase (NAD) (SSALx), EC 1.2.1.16, 1.2.1.24
   H2O + NAD+ + Succinic semialdehyde => 2 H+ + NADH + Succinate  (cytosol)
   Genes: sad

23. Succinate-semialdehyde dehydrogenase (NADP) (SSALy), EC 1.2.1.16, 1.2.1.79
   H2O + NADP+ + Succinic semialdehyde => 2 H+ + NADPH + Succinate  (cytosol)
   Genes: gabD or sad

24. Spermidine synthase (SPMS), EC 2.5.1.16
   S-Adenosylmethioninamine + Putrescine => 5-Methylthioadenosine + H+ + Spermidine  (cytosol)
   Genes: speE

25. Methylthioadenosine nucleosidase (MTAN), EC 3.2.2.16, 3.2.2.9
   5-Methylthioadenosine + H2O => 5-Methylthio-D-ribose + Adenine  (cytosol)
   Genes: mtn

26. Glutathionylspermidine synthetase (GSPMDS), EC 6.3.1.8, 6.3.1.9
   ATP + Reduced glutathione + Spermidine => ADP + Glutathionylspermidine + H+ + Phosphate  (cytosol)
   Genes: gss

27. Glutathionylspermidine amidase (GSPMDA), EC 3.5.1.-, 3.5.1.78
   Glutathionylspermidine + H2O => Reduced glutathione + Spermidine  (cytosol)
   Genes: gss

28. Spermidine acetyltransferase (SPMDAT1), EC 2.3.1.57
   Acetyl-CoA + Spermidine => N1-Acetylspermidine + CoA + H+  (cytosol)
   Genes: speG

29. Spermidine acetyltransferase (N8) (SPMDAT2), EC 2.3.1.57, 2.6.1.29
   Acetyl-CoA + Spermidine => CoA + H+ + N8-Acetylspermidine  (cytosol)
   Genes: speG

30. Arginine succinyltransferase (AST), EC 2.3.1.109
   L-Arginine + Succinyl-CoA => CoA + H+ + N2-Succinyl-L-arginine  (cytosol)
   Genes: astA

31. Succinylarginine dihydrolase (SADH), EC 3.5.3.23
   2 H+ + 2 H2O + N2-Succinyl-L-arginine => CO2 + 2 Ammonium + N2-Succinyl-L-ornithine  (cytosol)
   Genes: astB

32. Succinylornithine transaminase (SOTA), EC 2.6.1.81
   2-Oxoglutarate + N2-Succinyl-L-ornithine => L-Glutamate + N2-Succinyl-L-glutamate 5-semialdehyde  (cytosol)
   Genes: astC

33. Succinylglutamic semialdehyde dehydrogenase (SGSAD), EC 1.2.1.71
   H2O + NAD+ + N2-Succinyl-L-glutamate 5-semialdehyde => 2 H+ + NADH + N2-Succinyl-L-glutamate  (cytosol)
   Genes: astD

34. Succinylglutamate desuccinylase (SGDS), EC 3.5.1.96
   H2O + N2-Succinyl-L-glutamate => L-Glutamate + Succinate  (cytosol)
   Genes: astE

35. Ornithine Decarboxylase (ORNDC), EC 4.1.1.17
   H+ + Ornithine => CO2 + Putrescine  (cytosol)
   Genes: speC or speF

36. Adenosylmethionine decarboxylase (ADMDC), EC 4.1.1.50
   S-Adenosyl-L-methionine + H+ => S-Adenosylmethioninamine + CO2  (cytosol)
   Genes: speD

37. Aminopropylcadaverine synthase (APCS), EC 2.5.1, 2.5.1.16
   1,5-Diaminopentane + S-Adenosylmethioninamine => 5-Methylthioadenosine + H+ + N-3-aminopropyl-1,5-diaminopentane  (cytosol)
   Genes: speE

38. Aminopeptidase (pro-gly) (AMPTASEPG)
   H2O + L-Prolinylglycine => Glycine + L-Proline  (cytosol)
   Genes: pepA or pepD or pepB or pepN

39. Arginine decarboxylase (ARGDCpp), EC 4.1.1.19
   L-Arginine + H+ => Agmatine + CO2  (periplasm)
   Genes: speA

40. Carbamoyl-phosphate synthase (glutamine-hydrolysing) (CBPS), EC 6.3.5.5
   2 ATP + L-Glutamine + H2O + Bicarbonate => 2 ADP + Carbamoyl phosphate + L-Glutamate + 2 H+ + Phosphate  (cytosol)
   Genes: carA and carB